AGORA2 Cutibacterium acnes HL103PA1: Terpenoid backbone biosynthesis
Organism: Cutibacterium acnes HL103PA1
17 reactions and 16 genes.

- Glyceraldehyde 3-phosphate + H+ + Pyruvate => CO2 + 1-deoxy-D-xylulose 5-phosphate in the cytosol. 1-deoxy-D-xylulose 5-phosphate synthase (EC 4.1.3.37), encoded by 765061.3.1562.peg. MetaNetX MNXR55306.
- 1-deoxy-D-xylulose 5-phosphate + H+ + NADPH <=> 2-C-methyl-D-erythritol 4-phosphate + NADP+ in the cytosol. 1-deoxy-D-xylulose reductoisomerase, reversible (EC 1.1.1.267), encoded by HMPREF9341_RS05915 or WP_002514322.1. MetaNetX MNXR1818.
- 2-C-methyl-D-erythritol 4-phosphate + CTP + H+ => 4-(cytidine 5-diphospho)-2-C-methyl-D-erythritol + Diphosphate in the cytosol. 2-C-methyl-D-erythritol 4-phosphate cytidylyltransferase (EC 2.7.7.60), encoded by WP_002521161.1 or HMPREF9341_RS07375. MetaNetX MNXR69431.
- 4-(cytidine 5-diphospho)-2-C-methyl-D-erythritol + ATP => 2-phospho-4-(cytidine 5-diphospho)-2-C-methyl-D-erythritol + ADP + H+ in the cytosol. 4-(cytidine 5-diphospho)-2-C-methyl-D-erythritol kinase (EC 2.7.1.148), encoded by HMPREF9341_RS06520. MetaNetX MNXR1102.
- 2-phospho-4-(cytidine 5-diphospho)-2-C-methyl-D-erythritol => 2-C-methyl-D-erythritol 2,4-cyclodiphosphate + CMP in the cytosol. 2-C-methyl-D-erythritol 2,4-cyclodiphosphate synthase (EC 4.6.1.12), encoded by HMPREF9341_RS07370 or WP_032496488.1. MetaNetX MNXR3474.
- 2-C-methyl-D-erythritol 2,4-cyclodiphosphate + NADH => 1-hydroxy-2-methyl-2-(E)-butenyl 4-diphosphate + H2O + NAD+ in the cytosol. 2C-methyl-D-erythritol 2,4 cyclodiphosphate dehydratase (EC 1.17.7.1), encoded by HMPREF9341_RS05945. MetaNetX MNXR55700.
- 1-hydroxy-2-methyl-2-(E)-butenyl 4-diphosphate + H+ + NADH => Dimethylallyl diphosphate + H2O + NAD+ in the cytosol. 1-hydroxy-2-methyl-2-(E)-butenyl 4-diphosphate reductase (dmpp) (EC 1.17.1.2), encoded by WP_002521968.1 or HMPREF9341_RS01700. MetaNetX MNXR68731.
- 1-hydroxy-2-methyl-2-(E)-butenyl 4-diphosphate + H+ + NADPH <=> Dimethylallyl diphosphate + H2O + NADP+ in the cytosol. 4-hydroxy-3-methylbut-2-enyl diphosphate reductase (NADP), reversible (EC 1.17.1.2), encoded by HMPREF9341_RS01700 or WP_002521968.1. MetaNetX MNXR71767.
- Dimethylallyl diphosphate + Leachianone G <=> Diphosphate + Sophoraflavanone G in the cytosol. dimethylallyl-diphosphate:leachianone-G 2-dimethylallyltransferase, encoded by HMPREF9341_RS03580 or WP_002513699.1.
- Dimethylallyl diphosphate + Naringenin <=> Flavaprenin + Diphosphate in the cytosol. dimethylallyl-diphosphate:naringenin 8-dimethylallyltransferase, encoded by WP_002515366.1 or HMPREF9341_RS01105.
- 1-hydroxy-2-methyl-2-(E)-butenyl 4-diphosphate + H+ + NADH => H2O + Isopentenyl diphosphate + NAD+ in the cytosol. 1-hydroxy-2-methyl-2-(E)-butenyl 4-diphosphate reductase (ipdp) (EC 1.17.1.2), encoded by HMPREF9341_RS01700 or WP_002521968.1. MetaNetX MNXR55660.
- 2-trans,6-trans,10-trans-geranylgeranyl diphosphate(3-) + Isopentenyl diphosphate => all-trans-Pentaprenyl diphosphate + Diphosphate in the cytosol. geranylgeranyltranstransferase (EC 2.5.1.81), encoded by HMPREF9341_RS01235. MetaNetX MNXR71442.
- Isopentenyl diphosphate + all-trans-Pentaprenyl diphosphate => all-trans-Hexaprenyl diphosphate + Diphosphate in the cytosol. trans-pentaprenyltranstransferase (EC 2.5.1.90), encoded by HMPREF9341_RS01235. MetaNetX MNXR74519.
- all-trans-Hexaprenyl diphosphate + Isopentenyl diphosphate => all-trans-Heptaprenyl diphosphate + Diphosphate in the cytosol. trans-hexaprenyltranstransferase (EC 2.5.1.30), encoded by HMPREF9341_RS01235. MetaNetX MNXR69238.
- all-trans-Heptaprenyl diphosphate + Isopentenyl diphosphate => all-trans-Octaprenyl diphosphate + Diphosphate in the cytosol. all-trans-Heptaprenyltransferase (EC 2.5.1.90), encoded by HMPREF9341_RS01235. MetaNetX MNXR74518.
- Isopentenyl diphosphate + all-trans-Octaprenyl diphosphate => all-trans-Nonaprenyl diphosphate; solanesyl diphosphate + Diphosphate in the cytosol. All-trans-Octaprenyltransferase, encoded by HMPREF9341_RS01235. MetaNetX MNXR75035.
- 1-hydroxy-2-methyl-2-(E)-butenyl 4-diphosphate + H+ + NADPH => H2O + Isopentenyl diphosphate + NADP+ in the cytosol. isopentenyl-diphosphateNAD(P)+ oxidoreductase (EC 1.17.1.2), encoded by HMPREF9341_RS01700 or WP_002521968.1. MetaNetX MNXR57060.